PlantCoreMetabolism v2.0.0 (sshameer/DielLeafModeling): starchdegradation
Organism: an organism or community that the file does not name
5 reactions.

- Pi + STARCH → GLC-1-P in the plastid. RXN-1826:starch phosphorylase (EC 2.4.1.1), no gene assigned.
- GLC-1-P ⇌ GLC-6-P in the plastid. PHOSPHOGLUCMUT-RXN:|Phosphoglucomutase| (EC 5.4.2.2), no gene assigned.
- GLC-1-P ⇌ GLC-6-P in the cytoplasm. PHOSPHOGLUCMUT-RXN:|Phosphoglucomutase| (EC 5.4.2.2), no gene assigned.
- 2 STARCH + H2O → MALTOSE in the plastid. RXN-1827:NIL (EC 3.2.1.2), no gene assigned.
- H2O + MALTOSE → 2 beta-D-Glucose in the plastid. RXN-2141:NIL (EC 3.2.1.20), no gene assigned.